Model Exported from COBRA Toolbox (danielriosgarza/hungerGamesModel): O-Glycan Degradation
Organism: Bacteroides thetaiotaomicron VPI-5482
15 reactions and 44 genes.

1. Beta-galactosidase, mucin-type O-glycans, extracellular (GALASE_OGLYCAN1e)
   H2O + F1alpha => D-Galactose + Core 6  (extracellular)
   Genes: BT_4241 and BT_4246 and BT_4247

2. N-acetylglucosaminidase, mucin-type O-glycans, extracellular (GLCNACASE_OGLYCAN1e)
   H2O + Core 6 => N-Acetyl-D-glucosamine + Tn antigen  (extracellular)
   Genes: (BT_2825 or BT_1038 or BT_1044 or BT_1048 or BT_0865 or BT_1282 or BT_3753 or BT_4132 or BT_4406 or BT_3985 or BT_3987) and ((BT_1039 and BT_1040) or (BT_1042 and BT_1043) or (BT_1046 and BT_1047) or (BT_4134 and BT_4135) or (BT_4404 and BT_4405) or (BT_3983 and BT_3984) or (BT_0866 and BT_0867) or (BT_3751 and BT_3752) or (BT_1280 and BT_1281) or (BT_3958 and BT_3959) or (BT_4633 and BT_4634) or (BT_2818 and BT_2819) or (BT_2820 and BT_2821))

3. N-acetylgalactosaminidase, mucin-type O-glycans, extracellular (GALNACASE_OGLYCAN1e)
   H2O + Tn antigen => N-Acetyl-D-galactosamine + protein-linked serine or threonine residue (O-glycosylation site)  (extracellular)
   Genes: BT_0065

4. Beta-galactosidase, mucin-type O-glycans, extracellular (GALASE_OGLYCAN3e)
   H2O + Core 8 => D-Galactose + Tn antigen  (extracellular)
   Genes: BT_4241 and BT_4246 and BT_4247

5. N-acetylgalactosaminidase, mucin-type O-glycans, extracellular (GALNACASE_OGLYCAN2e)
   H2O + Core 5 => N-Acetyl-D-galactosamine + Tn antigen  (extracellular)
   Genes: BT_0065

6. N-acetylgalactosaminidase, mucin-type O-glycans, extracellular (GALNACASE_OGLYCAN3e)
   H2O + Core 7 => N-Acetyl-D-galactosamine + Tn antigen  (extracellular)
   Genes: BT_0065

7. N-acetylglucosaminidase, mucin-type O-glycans, extracellular (GLCNACASE_OGLYCAN2e)
   H2O + GlcNAc-alpha-1,4-Core 2 => N-Acetyl-D-glucosamine + Core 2  (extracellular)
   Genes: (BT_2825 or BT_1038 or BT_1044 or BT_1048 or BT_0865 or BT_1282 or BT_3753 or BT_4132 or BT_4406 or BT_3985 or BT_3987) and ((BT_1039 and BT_1040) or (BT_1042 and BT_1043) or (BT_1046 and BT_1047) or (BT_4134 and BT_4135) or (BT_4404 and BT_4405) or (BT_3983 and BT_3984) or (BT_0866 and BT_0867) or (BT_3751 and BT_3752) or (BT_1280 and BT_1281) or (BT_3958 and BT_3959) or (BT_4633 and BT_4634) or (BT_2818 and BT_2819) or (BT_2820 and BT_2821))

8. N-acetylglucosaminidase, mucin-type O-glycans, extracellular (GLCNACASE_OGLYCAN3e)
   H2O + Core 2 => N-Acetyl-D-glucosamine + T antigen (core 1)  (extracellular)
   Genes: (BT_2825 or BT_1038 or BT_1044 or BT_1048 or BT_0865 or BT_1282 or BT_3753 or BT_4132 or BT_4406 or BT_3985 or BT_3987) and ((BT_1039 and BT_1040) or (BT_1042 and BT_1043) or (BT_1046 and BT_1047) or (BT_4134 and BT_4135) or (BT_4404 and BT_4405) or (BT_3983 and BT_3984) or (BT_0866 and BT_0867) or (BT_3751 and BT_3752) or (BT_1280 and BT_1281) or (BT_3958 and BT_3959) or (BT_4633 and BT_4634) or (BT_2818 and BT_2819) or (BT_2820 and BT_2821))

9. Beta-galactosidase, mucin-type O-glycans, extracellular (GALASE_OGLYCAN2e)
   H2O + T antigen (core 1) => D-Galactose + Tn antigen  (extracellular)
   Genes: BT_4241 and BT_4246 and BT_4247

10. N-acetylglucosaminidase, mucin-type O-glycans, extracellular (GLCNACASE_OGLYCAN4e)
   H2O + GlcNAc-alpha-1,4-Core 1 => N-Acetyl-D-glucosamine + T antigen (core 1)  (extracellular)
   Genes: (BT_2825 or BT_1038 or BT_1044 or BT_1048 or BT_0865 or BT_1282 or BT_3753 or BT_4132 or BT_4406 or BT_3985 or BT_3987) and ((BT_1039 and BT_1040) or (BT_1042 and BT_1043) or (BT_1046 and BT_1047) or (BT_4134 and BT_4135) or (BT_4404 and BT_4405) or (BT_3983 and BT_3984) or (BT_0866 and BT_0867) or (BT_3751 and BT_3752) or (BT_1280 and BT_1281) or (BT_3958 and BT_3959) or (BT_4633 and BT_4634) or (BT_2818 and BT_2819) or (BT_2820 and BT_2821))

11. N-acetylglucosaminidase, mucin-type O-glycans, extracellular (GLCNACASE_OGLYCAN5e)
   H2O + Core 4 => N-Acetyl-D-glucosamine + Core 3  (extracellular)
   Genes: (BT_2825 or BT_1038 or BT_1044 or BT_1048 or BT_0865 or BT_1282 or BT_3753 or BT_4132 or BT_4406 or BT_3985 or BT_3987) and ((BT_1039 and BT_1040) or (BT_1042 and BT_1043) or (BT_1046 and BT_1047) or (BT_4134 and BT_4135) or (BT_4404 and BT_4405) or (BT_3983 and BT_3984) or (BT_0866 and BT_0867) or (BT_3751 and BT_3752) or (BT_1280 and BT_1281) or (BT_3958 and BT_3959) or (BT_4633 and BT_4634) or (BT_2818 and BT_2819) or (BT_2820 and BT_2821))

12. N-acetylglucosaminidase, mucin-type O-glycans, extracellular (GLCNACASE_OGLYCAN6e)
   H2O + Core 3 => N-Acetyl-D-glucosamine + Tn antigen  (extracellular)
   Genes: (BT_2825 or BT_1038 or BT_1044 or BT_1048 or BT_0865 or BT_1282 or BT_3753 or BT_4132 or BT_4406 or BT_3985 or BT_3987) and ((BT_1039 and BT_1040) or (BT_1042 and BT_1043) or (BT_1046 and BT_1047) or (BT_4134 and BT_4135) or (BT_4404 and BT_4405) or (BT_3983 and BT_3984) or (BT_0866 and BT_0867) or (BT_3751 and BT_3752) or (BT_1280 and BT_1281) or (BT_3958 and BT_3959) or (BT_4633 and BT_4634) or (BT_2818 and BT_2819) or (BT_2820 and BT_2821))

13. Sialidase, mucin-type O-glycans, extracellular (SIAASE_OGLYCAN1e)
   H2O + sialyl-Tn antigen => N-Acetylneuraminate + Tn antigen  (extracellular)
   Genes: BT_0455 or BT_2194 or BT_2892

14. Sialidase, mucin-type O-glycans, extracellular (SIAASE_OGLYCAN2e)
   H2O + disialyl-T antigen => N-Acetylneuraminate + sialyl-T antigen  (extracellular)
   Genes: BT_0455 or BT_2194 or BT_2892

15. Sialidase, mucin-type O-glycans, extracellular (SIAASE_OGLYCAN3e)
   H2O + sialyl-T antigen => N-Acetylneuraminate + T antigen (core 1)  (extracellular)
   Genes: BT_0455 or BT_2194 or BT_2892

Genes: BT_4241, BT_4246, BT_4247, BT_0065, BT_2825, BT_1038, BT_1044, BT_1048, BT_0865, BT_1282, BT_3753, BT_4132, BT_4406, BT_3985, BT_3987, BT_1039, BT_1040, BT_1042, BT_1043, BT_1046, BT_1047, BT_4134, BT_4135, BT_4404, BT_4405, BT_3983, BT_3984, BT_0866, BT_0867, BT_3751, BT_3752, BT_1280, BT_1281, BT_3958, BT_3959, BT_4633, BT_4634, BT_2818, BT_2819, BT_2820, BT_2821, BT_0455, BT_2194, BT_2892